Lactobacillus casei LC2W (Tjmoutinho/Lactobacillus): Sphingolipid metabolism
Organism: Lacticaseibacillus casei LC2W
4 reactions and 4 genes.
The model file names no subsystems; reactions are grouped by the subsystem or pathway that their identifiers have in BiGG, VMH, KEGG or MetaCyc, so a group may be only a fragment of its pathway.

reaction | equation | compartment | EC | gene rule | PMID
rxn11567_c: beta-D-Galactosyl-1,4-beta-D-glucosylceramide galactohydrolase | H2O + LacCer <=> Galactose + Glucocerebroside | cytosol | 3.2.1.23 | 999378_._3_._peg_._289 | -
rxn02409_c: beta-D-Galactosyl-1,4-beta-D-glucosylceramide galactohydrolase | H2O + LacCer <=> beta D-Galactose + Glucocerebroside | cytosol | 3.2.1.23 | 999378_._3_._peg_._289 | -
rxn01844_c: Sphingomyelin cholinephosphohydrolase | H2O + Sphingomyelin <=> H+ + Ceramide + Phosphocholine | cytosol | 3.1.4.12 | 999378_._3_._peg_._1495 | -
rxn02821_c: Acylneuraminyl hydrolase | Neu5Ac + Cerebroside <=> H2O + GM4 | cytosol | 3.2.1.18 | 999378_._3_._peg_._509 or 999378_._3_._peg_._760 | -

Genes: 999378_._3_._peg_._289, 999378_._3_._peg_._1495, 999378_._3_._peg_._509, 999378_._3_._peg_._760